One subsystem of Model Exported from COBRA Toolbox (emilpaulitz/PCM), a genome-scale metabolic model of an organism or community that the file does not name: 4 reactions and 2 genes.

- alpha-Ketoglutarate, 2-Oxoglutarate + Aspartate + 0.0205439 prot_G00563 → Glutamate + Oxaloacetate in the chloroplast. L-Aspartate:2-oxoglutarate aminotransferase (EC 2.6.1.1), encoded by ATAre_2_2G21970.
- Glutamate + Oxaloacetate + 0.0205439 prot_G00563 → alpha-Ketoglutarate, 2-Oxoglutarate + Aspartate in the chloroplast. L-Aspartate:2-oxoglutarate aminotransferase (reversible) (EC 2.6.1.1), encoded by ATAre_2_2G21970.
- alpha-Ketoglutarate, 2-Oxoglutarate + Aspartate + 0.0206248 prot_G00953 → Glutamate + Oxaloacetate in the chloroplast. L-Aspartate:2-oxoglutarate aminotransferase (EC 2.6.1.1), encoded by ATAre_2_4G38760.
- Glutamate + Oxaloacetate + 0.0206248 prot_G00953 → alpha-Ketoglutarate, 2-Oxoglutarate + Aspartate in the chloroplast. L-Aspartate:2-oxoglutarate aminotransferase (reversible) (EC 2.6.1.1), encoded by ATAre_2_4G38760.

Subsystem: MetaCyc:L-aspartate biosynthesis